One subsystem of 53443.0 (lanl/friendlyNets), a genome-scale metabolic model of Blautia hydrogenotrophica: 20 reactions and 18 genes.
The model file names no subsystems; reactions are grouped by the subsystem or pathway that their identifiers have in BiGG, VMH, KEGG or MetaCyc, so a group may be only a fragment of its pathway.

1. L-arogenate:NADP+ oxidoreductase, EC 1.3.1.78, 1.3.1.79
   Pretyrosine + NADP → L-Tyrosine + NADPH + CO2  (cytosol)
   Genes: WP_005949197.1

2. ATP:shikimate 3-phosphotransferase, EC 2.7.1.71
   Shikimate + ATP → 3-phosphoshikimate + ADP + H+  (cytosol)
   Genes: WP_005952450.1

3. Phosphoenolpyruvate:3-phosphoshikimate 5-O-(1-carboxyvinyl)-transferase, EC 2.5.1.19
   Phosphoenolpyruvate + 3-phosphoshikimate ⇌ Phosphate + 5-O--1-Carboxyvinyl-3-phosphoshikimate  (cytosol)
   Genes: WP_005949201.1

4. 5-O-(1-Carboxyvinyl)-3-phosphoshikimate phosphate-lyase (chorismate-forming), EC 4.2.3.5
   5-O--1-Carboxyvinyl-3-phosphoshikimate → Phosphate + Chorismate  (cytosol)
   Genes: WP_005949203.1

5. Chorismate pyruvate-lyase (amino-accepting), EC 4.1.3.27
   Chorismate + L-Glutamine → Anthranilate + Pyruvate + L-Glutamate + H+  (cytosol)
   Genes: WP_040350782.1 and WP_005951221.1

6. N-(5-Phospho-D-ribosyl)anthranilate:pyrophosphate phosphoribosyl-transferase, EC 2.4.2.18
   Anthranilate + PRPP → PPi + H+ + N-5-phosphoribosyl-anthranilate  (cytosol)
   Genes: WP_005951223.1

7. N-(5-Phospho-beta-D-ribosyl)anthranilate ketol-isomerase, EC 5.3.1.24
   N-5-phosphoribosyl-anthranilate ⇌ 1-(2-carboxyphenylamino)-1-deoxyribulose 5-phosphate  (cytosol)
   Genes: WP_005951227.1

8. 1-(2-Carboxyphenylamino)-1-deoxy-D-ribulose-5-phosphate carboxy-lyase(cyclizing), EC 4.1.1.48
   H+ + 1-(2-carboxyphenylamino)-1-deoxyribulose 5-phosphate → H2O + CO2 + Indoleglycerol phosphate  (cytosol)
   Genes: WP_005951225.1

9. (1S,2R)-1-C-(indol-3-yl)glycerol 3-phosphate D-glyceraldehyde-3-phosphate-lyase, EC 4.1.2.8, 4.2.1.20
   Indoleglycerol phosphate ⇌ Glyceraldehyde3-phosphate + indol  (cytosol)
   Genes: WP_005951229.1 and WP_005951231.1

10. L-serine hydro-lyase (adding indole; L-tryptophan-forming), EC 4.2.1.122, 4.2.1.20
   L-Serine + indol → L-Tryptophan + H2O  (cytosol)
   Genes: WP_005951229.1 and WP_005951231.1

11. Chorismate pyruvatemutase, EC 5.4.99.5
   Chorismate → Prephenate  (cytosol)
   Genes: WP_005949205.1 or WP_005949205.1

12. Prephenate:NAD+ oxidoreductase(decarboxylating), EC 1.3.1.12
   Prephenate + NAD → p-hydroxyphenylpyruvate + NADH + CO2  (cytosol)
   Genes: WP_005949201.1 or WP_021844485.1

13. Prephenate:NADP+ oxidoreductase(decarboxylating), EC 1.3.1.13
   NADP + Prephenate → NADPH + CO2 + p-hydroxyphenylpyruvate  (cytosol)
   Genes: WP_021844485.1

14. prephenate hydro-lyase (decarboxylating; phenylpyruvate-forming), EC 4.2.1.51, 4.2.1.91
   H+ + Prephenate → Phenylpyruvate + H2O + CO2  (cytosol)
   Genes: WP_005949205.1 or WP_005949205.1

15. chorismate pyruvate-lyase (amino-accepting; anthranilate-forming), EC 4.1.3.27
   NH3 + Chorismate → H2O + Pyruvate + H+ + Anthranilate  (cytosol)
   Genes: WP_040350782.1 and WP_005951221.1

16. Shikimate:NADP+ 3-oxidoreductase, EC 1.1.1.25, 1.1.1.282
   NADP + Shikimate ⇌ 3-Dehydroshikimate + NADPH + H+  (cytosol)
   Genes: WP_005949206.1

17. Phosphoenolpyruvate:D-erythrose-4-phosphate C-(1-carboxyvinyl)transferase (phosphate hydrolysing, 2-carboxy-2-oxoethyl-forming), EC 2.5.1.54, 4.1.2.15
   H2O + Phosphoenolpyruvate + D-Erythrose4-phosphate → Phosphate + DAHP  (cytosol)
   Genes: WP_005949175.1 and WP_021844606.1

18. 2-Dehydro-3-deoxy-D-arabino-heptonate 7-phosphate phosphate-lyase (cyclyzing), EC 4.2.3.4
   DAHP → 5-Dehydroquinate + Phosphate  (cytosol)
   Genes: WP_005949199.1

19. 3-Dehydroquinate hydro-lyase, EC 4.2.1.10
   5-Dehydroquinate → H2O + 3-Dehydroshikimate  (cytosol)
   Genes: WP_005950860.1

20. L-arogenate:NAD+ oxidoreductase, EC 1.3.1.43, 1.3.1.79
   NAD + Pretyrosine → NADH + CO2 + L-Tyrosine  (cytosol)
   Genes: WP_005949197.1

Subsystem: Phenylalanine, tyrosine and tryptophan biosynthesis